# Pentose and glucuronate interconversions - Trypanosoma brucei gambiense
KEGG pathway tbg00040
Organism: Trypanosoma brucei gambiense (Eukaryotes > Protists > Euglenozoa > Kinetoplasts)
Derived from the reference map by orthology, which does not show that the pathway is active here.
Class: Metabolism > Carbohydrate metabolism

Reactions:
  D-Glucuronate <=> L-Gulonate. L-Gulonate + NADP+ <=> D-Glucuronate + NADPH + H+ (R01481, EC 1.1.1.2). Catalysed by alcohol dehydrogenase (NADP+): TbgDal_II3200.
  D-Glucose 1-phosphate => UDP-glucose. UTP + D-Glucose 1-phosphate <=> Diphosphate + UDP-glucose (R00289, EC 2.7.7.9). Catalysed by UTP--glucose-1-phosphate uridylyltransferase: TbgDal_X15880.
  D-Ribulose 5-phosphate <=> D-Xylulose 5-phosphate (R01529, EC 5.1.3.1). Catalysed by ribulose-phosphate 3-epimerase: TbgDal_V70, TbgDal_X14730.
